AGORA2 Enterobacter nov ERR2221354: Peptide metabolism
Organism: Enterobacter nov ERR2221354
18 reactions and 8 genes.

1. Hydrolysis of L-alanyl-L-aspartate, EC 3.4.11.23
   L-alanyl-L-aspartate + H2O <-> L-alanine + L-aspartate  (cytosol)
   Genes: ERR2221354.contigs.RAST.CDS.786 or (ERR2221354.contigs.RAST.CDS.2155 or ERR2221354.contigs.RAST.CDS.3479) or ERR2221354.contigs.RAST.CDS.2714 or ERR2221354.contigs.RAST.CDS.2798 or ERR2221354.contigs.RAST.CDS.893 or ERR2221354.contigs.RAST.CDS.3441 or (ERR2221354.contigs.RAST.CDS.893 or ERR2221354.contigs.RAST.CDS.2032)

2. Hydrolysis of L-alanyl-L-glutamine, EC 3.4.11.23
   L-alanyl-L-glutamine + H2O <-> L-alanine + L-glutamine  (cytosol)
   Genes: ERR2221354.contigs.RAST.CDS.786 or (ERR2221354.contigs.RAST.CDS.2155 or ERR2221354.contigs.RAST.CDS.3479) or ERR2221354.contigs.RAST.CDS.2714 or ERR2221354.contigs.RAST.CDS.2798 or ERR2221354.contigs.RAST.CDS.893 or ERR2221354.contigs.RAST.CDS.3441 or (ERR2221354.contigs.RAST.CDS.2032 or ERR2221354.contigs.RAST.CDS.893)

3. Hydrolysis of L-alanyl-L-glutamate, EC 3.4.11.23
   L-alanyl-L-glutamate + H2O <-> L-alanine + L-glutamate  (cytosol)
   Genes: ERR2221354.contigs.RAST.CDS.786 or (ERR2221354.contigs.RAST.CDS.2155 or ERR2221354.contigs.RAST.CDS.3479) or ERR2221354.contigs.RAST.CDS.2714 or ERR2221354.contigs.RAST.CDS.2798 or ERR2221354.contigs.RAST.CDS.893 or ERR2221354.contigs.RAST.CDS.3441 or (ERR2221354.contigs.RAST.CDS.893 or ERR2221354.contigs.RAST.CDS.2032)

4. Hydrolysis of L-alanylglycine, EC 3.4.11.23
   L-alanylglycine + H2O <-> L-alanine + Glycine  (cytosol)
   Genes: ERR2221354.contigs.RAST.CDS.786 or (ERR2221354.contigs.RAST.CDS.2155 or ERR2221354.contigs.RAST.CDS.3479) or ERR2221354.contigs.RAST.CDS.2714 or ERR2221354.contigs.RAST.CDS.2798 or ERR2221354.contigs.RAST.CDS.893 or ERR2221354.contigs.RAST.CDS.3441 or (ERR2221354.contigs.RAST.CDS.893 or ERR2221354.contigs.RAST.CDS.2032)

5. Hydrolysis of L-alanyl-L-histidine, EC 3.4.11.23
   L-alanyl-L-histidine + H2O <-> L-alanine + L-histidine  (cytosol)
   Genes: ERR2221354.contigs.RAST.CDS.786 or (ERR2221354.contigs.RAST.CDS.3479 or ERR2221354.contigs.RAST.CDS.2155) or ERR2221354.contigs.RAST.CDS.2714 or ERR2221354.contigs.RAST.CDS.2798 or ERR2221354.contigs.RAST.CDS.893 or ERR2221354.contigs.RAST.CDS.3441 or (ERR2221354.contigs.RAST.CDS.2032 or ERR2221354.contigs.RAST.CDS.893)

6. Hydrolysis of L-alanyl-L-leucine, EC 3.4.11.23
   L-alanyl-L-leucine + H2O <-> L-alanine + L-leucine  (cytosol)
   Genes: ERR2221354.contigs.RAST.CDS.786 or (ERR2221354.contigs.RAST.CDS.2155 or ERR2221354.contigs.RAST.CDS.3479) or ERR2221354.contigs.RAST.CDS.2714 or ERR2221354.contigs.RAST.CDS.2798 or ERR2221354.contigs.RAST.CDS.893 or ERR2221354.contigs.RAST.CDS.3441 or (ERR2221354.contigs.RAST.CDS.893 or ERR2221354.contigs.RAST.CDS.2032)

7. Hydrolysis of L-alanyl-L-threonine, EC 3.4.11.23
   L-alanyl-L-threonine + H2O <-> L-alanine + L-threonine  (cytosol)
   Genes: ERR2221354.contigs.RAST.CDS.786 or (ERR2221354.contigs.RAST.CDS.2155 or ERR2221354.contigs.RAST.CDS.3479) or ERR2221354.contigs.RAST.CDS.2714 or ERR2221354.contigs.RAST.CDS.2798 or ERR2221354.contigs.RAST.CDS.893 or ERR2221354.contigs.RAST.CDS.3441 or (ERR2221354.contigs.RAST.CDS.893 or ERR2221354.contigs.RAST.CDS.2032)

8. Hydrolysis of L-methionyl-L-alanine, EC 3.4.11.23
   H2O + L-methionyl-L-alanine <-> L-alanine + L-methionine  (cytosol)
   Genes: ERR2221354.contigs.RAST.CDS.786 or (ERR2221354.contigs.RAST.CDS.3479 or ERR2221354.contigs.RAST.CDS.2155) or ERR2221354.contigs.RAST.CDS.2714 or ERR2221354.contigs.RAST.CDS.2798 or ERR2221354.contigs.RAST.CDS.893 or ERR2221354.contigs.RAST.CDS.3441 or (ERR2221354.contigs.RAST.CDS.2032 or ERR2221354.contigs.RAST.CDS.893)

9. Hydrolysis of Glycyl-L-methionine, EC 3.4.11.23
   Glycyl-L-methionine + H2O <-> Glycine + L-methionine  (cytosol)
   Genes: ERR2221354.contigs.RAST.CDS.786 or (ERR2221354.contigs.RAST.CDS.3479 or ERR2221354.contigs.RAST.CDS.2155) or ERR2221354.contigs.RAST.CDS.2714 or ERR2221354.contigs.RAST.CDS.2798 or ERR2221354.contigs.RAST.CDS.893 or ERR2221354.contigs.RAST.CDS.3441 or (ERR2221354.contigs.RAST.CDS.893 or ERR2221354.contigs.RAST.CDS.2032)

10. Hydrolysis of Glycyl-L-asparagine, EC 3.4.11.23
   Glycyl-L-asparagine + H2O <-> L-asparagine + Glycine  (cytosol)
   Genes: ERR2221354.contigs.RAST.CDS.786 or (ERR2221354.contigs.RAST.CDS.3479 or ERR2221354.contigs.RAST.CDS.2155) or ERR2221354.contigs.RAST.CDS.2714 or ERR2221354.contigs.RAST.CDS.2798 or ERR2221354.contigs.RAST.CDS.893 or ERR2221354.contigs.RAST.CDS.3441 or (ERR2221354.contigs.RAST.CDS.2032 or ERR2221354.contigs.RAST.CDS.893)

11. Hydrolysis of Glycyl-L-aspartate, EC 3.4.11.23
   Glycyl-L-aspartate + H2O <-> L-aspartate + Glycine  (cytosol)
   Genes: ERR2221354.contigs.RAST.CDS.786 or (ERR2221354.contigs.RAST.CDS.2155 or ERR2221354.contigs.RAST.CDS.3479) or ERR2221354.contigs.RAST.CDS.2714 or ERR2221354.contigs.RAST.CDS.2798 or ERR2221354.contigs.RAST.CDS.893 or ERR2221354.contigs.RAST.CDS.3441 or (ERR2221354.contigs.RAST.CDS.893 or ERR2221354.contigs.RAST.CDS.2032)

12. Hydrolysis of Glycyl-L-glutamine, EC 3.4.11.23
   Glycyl-L-glutamine + H2O <-> L-glutamine + Glycine  (cytosol)
   Genes: ERR2221354.contigs.RAST.CDS.786 or (ERR2221354.contigs.RAST.CDS.3479 or ERR2221354.contigs.RAST.CDS.2155) or ERR2221354.contigs.RAST.CDS.2714 or ERR2221354.contigs.RAST.CDS.2798 or ERR2221354.contigs.RAST.CDS.893 or ERR2221354.contigs.RAST.CDS.3441 or (ERR2221354.contigs.RAST.CDS.893 or ERR2221354.contigs.RAST.CDS.2032)

13. Hydrolysis of Glycyl-L-glutamate, EC 3.4.11.23
   Glycyl-L-glutamate + H2O <-> L-glutamate + Glycine  (cytosol)
   Genes: ERR2221354.contigs.RAST.CDS.786 or (ERR2221354.contigs.RAST.CDS.3479 or ERR2221354.contigs.RAST.CDS.2155) or ERR2221354.contigs.RAST.CDS.2714 or ERR2221354.contigs.RAST.CDS.2798 or ERR2221354.contigs.RAST.CDS.893 or ERR2221354.contigs.RAST.CDS.3441 or (ERR2221354.contigs.RAST.CDS.2032 or ERR2221354.contigs.RAST.CDS.893)

14. Hydrolysis of Glycylleucine, EC 3.4.11.2
   Glycylleucine + H2O <-> Glycine + L-leucine  (cytosol)
   Genes: ERR2221354.contigs.RAST.CDS.786 or (ERR2221354.contigs.RAST.CDS.3479 or ERR2221354.contigs.RAST.CDS.2155) or ERR2221354.contigs.RAST.CDS.2714 or ERR2221354.contigs.RAST.CDS.2798 or ERR2221354.contigs.RAST.CDS.893 or ERR2221354.contigs.RAST.CDS.3441 or (ERR2221354.contigs.RAST.CDS.2032 or ERR2221354.contigs.RAST.CDS.893)

15. Hydrolysis of Glycylphenylalanine, EC 3.4.11.2
   Glycylphenylalanine + H2O <-> Glycine + L-phenylalanine  (cytosol)
   Genes: ERR2221354.contigs.RAST.CDS.786 or (ERR2221354.contigs.RAST.CDS.3479 or ERR2221354.contigs.RAST.CDS.2155) or ERR2221354.contigs.RAST.CDS.2714 or ERR2221354.contigs.RAST.CDS.2798 or ERR2221354.contigs.RAST.CDS.893 or ERR2221354.contigs.RAST.CDS.3441 or (ERR2221354.contigs.RAST.CDS.893 or ERR2221354.contigs.RAST.CDS.2032)

16. Hydrolysis of Prolylglycine, EC 3.4.13.18
   Glycylproline + H2O <-> Glycine + L-proline  (cytosol)
   Genes: ERR2221354.contigs.RAST.CDS.786 or (ERR2221354.contigs.RAST.CDS.2155 or ERR2221354.contigs.RAST.CDS.3479) or ERR2221354.contigs.RAST.CDS.2714 or ERR2221354.contigs.RAST.CDS.2798 or ERR2221354.contigs.RAST.CDS.893 or ERR2221354.contigs.RAST.CDS.3441 or (ERR2221354.contigs.RAST.CDS.2032 or ERR2221354.contigs.RAST.CDS.893)

17. Hydrolysis of Glycyl-L-tyrosine, EC 3.4.11.23
   Glycyl-L-tyrosine + H2O <-> Glycine + L-tyrosine  (cytosol)
   Genes: ERR2221354.contigs.RAST.CDS.786 or (ERR2221354.contigs.RAST.CDS.2155 or ERR2221354.contigs.RAST.CDS.3479) or ERR2221354.contigs.RAST.CDS.2714 or ERR2221354.contigs.RAST.CDS.2798 or ERR2221354.contigs.RAST.CDS.893 or ERR2221354.contigs.RAST.CDS.3441 or (ERR2221354.contigs.RAST.CDS.893 or ERR2221354.contigs.RAST.CDS.2032)

18. Gly-Cys aminopeptidase
   Gly-Cys + H2O -> L-cysteine + Glycine  (cytosol)
   Genes: ERR2221354.contigs.RAST.CDS.786 or (ERR2221354.contigs.RAST.CDS.2155 or ERR2221354.contigs.RAST.CDS.3479) or ERR2221354.contigs.RAST.CDS.2714 or ERR2221354.contigs.RAST.CDS.2798 or ERR2221354.contigs.RAST.CDS.893 or ERR2221354.contigs.RAST.CDS.3441 or (ERR2221354.contigs.RAST.CDS.893 or ERR2221354.contigs.RAST.CDS.2032)